AGORA2 Enterococcus faecium VAN 332: genome-scale metabolic model of Enterococcus faecium VAN 332 (version 2.01)
AGORA2 reconstructs the metabolism of human-associated microbes: drafts from KBase/ModelSEED refined with the DEMETER pipeline (Heinken et al. 2023, PMID 36658342).

The model has 1085 reactions, 955 metabolites and 768 genes. Metabolites by compartment: cytosol 803, extracellular space 152.

Subsystems (reactions, genes):
- Exchange/demand reaction: 165, 114
- Transport, extracellular: 160, 192
- Glycerophospholipid metabolism: 112, 20
- Fatty acid synthesis: 101, 6
- Nucleotide interconversion: 60, 32
- Cell wall biosynthesis: 57, 26
- Glycolysis/gluconeogenesis: 29, 45
- Pentose phosphate pathway: 25, 25
- Pyrimidine synthesis: 22, 16
- Ubiquinone and other terpenoid-quinone biosynthesis: 19, 2
- Pyruvate metabolism: 18, 20
- Peptide metabolism: 18, 3
- Arginine and proline metabolism: 13, 16
- Methionine and cysteine metabolism: 12, 18
- Terpenoid backbone biosynthesis: 12, 5
- Fructose and mannose metabolism: 12, 18
- Pentose and glucuronate interconversions: 11, 13
- Aminosugar metabolism: 11, 10
- Purine synthesis: 11, 12
- Phenylalanine metabolism: 11, 13
- Folate metabolism: 11, 12
- Galactose metabolism: 10, 10
- NAD metabolism: 10, 8
- CoA synthesis: 9, 9
- Starch and sucrose metabolism: 9, 13
- Purine catabolism: 8, 7
- Glycine, serine, alanine, and threonine metabolism: 8, 8
- Lysine metabolism: 7, 6
- Valine, leucine, and isoleucine metabolism: 7, 4
- Plant polysaccharide degradation: 7, 7
- Pyrimidine catabolism: 7, 6
- Vitamin B12 metabolism: 6, 0
- Alanine and aspartate metabolism: 6, 8
- Reactions with no subsystem: 6, 6
- Tyrosine metabolism: 5, 8
- Glutamate metabolism: 5, 5
- Squalene and cholesterol synthesis: 5, 5
- Citric acid cycle: 5, 5
- Thiamine metabolism: 5, 6
- Propanoate metabolism: 4, 4
- Nucleotide salvage pathway: 4, 4
- Glutathione metabolism: 4, 5
- Drug metabolism: 4, 2
- Cholesterol metabolism: 4, 4
- Vitamin B6 metabolism: 4, 5
- Vitamin B2 metabolism: 4, 7
- Bile acid metabolism: 4, 2
- Glyoxylate and dicarboxylate metabolism: 3, 2
- Inositol phosphate metabolism: 3, 1
- ROS detoxification: 3, 3
- Benzoate degradation: 2, 2
- Butanoate metabolism: 2, 1
- Fatty acid oxidation: 2, 4
- Nucleotide sugar metabolism: 2, 3
- Urea cycle: 2, 1
- Lipopolysaccharide biosynthesis: 2, 2
- Others: 2, 5
- Methane metabolism: 1, 1
- Phosphonate and phosphinate metabolism: 1, 1
- Ascorbate and aldarate metabolism: 1, 1
- Biotin metabolism: 1, 3
- Heme synthesis: 1, 1
- Heparan sulfate degradation: 1, 2
- tRNA Charging: 1, 1
- Miscellaneous: 1, 0
- Selenoamino acid metabolism: 1, 1
- Biosynthesis of siderophore group nonribosomal peptides: 1, 2
- Aminophosphonate metabolism: 1, 1
- Oxidative phosphorylation: 1, 1
- Lipoate metabolism: 1, 1
- Sulfur metabolism: 1, 2
- Unassigned: 1, 3